Gut microbiome atlas model msp_0313: Chlorocyclohexane and chlorobenzene degradation
Organism: Veillonella parvula (metagenomic species pangenome msp_0313)
4 reactions.
The model file names no subsystems; reactions are grouped by the subsystem or pathway that their identifiers have in BiGG, VMH, KEGG or MetaCyc, so a group may be only a fragment of its pathway.

1. 1,3,4,6-Tetrachloro-1,4-cyclohexadiene chlorohydrolase, EC 3.8.1.5
   H2O + 1,3,4,6-Tetrachloro-1,4-cyclohexadiene <=> H+ + Cl- + 2,4,5-Trichloro-2,5-cyclohexadiene-1-ol  (cytosol)

2. rxn03671, EC 3.8.1.5
   H2O + 2,4,5-Trichloro-2,5-cyclohexadiene-1-ol <=> H+ + Cl- + 2,5-Dichloro-2,5-cyclohexadiene-1,4-diol  (cytosol)

3. beta-hexachlorocyclohexane halidohydrolase, EC 3.8.1.5
   H2O + beta-BHC <=> H+ + Cl- + beta-2,3,4,5,6-Pentachlorocyclohexanol  (cytosol)

4. beta-2,3,4,5,6-Pentachlorocyclohexanol halidohydrolase, EC 3.8.1.5
   H2O + beta-2,3,4,5,6-Pentachlorocyclohexanol <=> H+ + Cl- + beta-2,3,5,6-Tetrachloro-1,4-cyclohexanediol  (cytosol)